AGORA2 Bacillus wiedmannii BAG6X1 1: Glyoxylate and dicarboxylate metabolism
Organism: Bacillus wiedmannii BAG6X1 1
11 reactions and 16 genes.

1. (R)-3-Hydroxybutanoyl-CoA:NADP+ oxidoreductase
   (R)-3-hydroxybutanoyl-CoA(4-) + NADP+ ⇌ Acetoacetyl-CoA + H+ + NADPH  (cytosol)
   Genes: Bacillus_wiedmannii_BAG6X1_1__.RAST.CDS.788
   MetaNetX MNXR11014

2. Formate Dehydrogenase, EC 1.2.1.2
   Formate + NAD+ → CO2 + NADH  (cytosol)
   Genes: (Bacillus_wiedmannii_BAG6X1_1__.RAST.CDS.3249 or Bacillus_wiedmannii_BAG6X1_1__.RAST.CDS.51) or (Bacillus_wiedmannii_BAG6X1_1__.RAST.CDS.3246 or Bacillus_wiedmannii_BAG6X1_1__.RAST.CDS.50)
   Rhea 15988; KEGG R00519; MetaNetX MNXR99475

3. glu-L[c]:ferredoxin oxidoreductase (transaminating), EC 1.4.7.1
   Oxidized ferredoxin + 2 L-glutamate ⇌ 2-Oxoglutarate + Reduced ferredoxin + L-glutamine  (cytosol)
   Genes: 1053194.3.3270_5.peg
   MetaNetX MNXR35431

4. Glyoxylate synthase, reversible, EC 2.3.3.9
   CoA + H+ + L-malate ⇌ Acetyl-CoA + glyoxylate + H2O  (cytosol)
   Genes: 1053194.3.607_44.peg
   MetaNetX MNXR3388

5. Glyoxylate Oxidase
   glyoxylate + H2O + NAD+ → 2 H+ + NADH + oxalate(2-)  (cytosol)
   Genes: Bacillus_wiedmannii_BAG6X1_1__.RAST.CDS.3230 or Bacillus_wiedmannii_BAG6X1_1__.RAST.CDS.757
   MetaNetX MNXR100304

6. Glycolate dehydrogenase (NAD), EC 1.1.1.26
   glyoxylate + H+ + NADH → glycolate + NAD+  (cytosol)
   Genes: (Bacillus_wiedmannii_BAG6X1_1__.RAST.CDS.888 or Bacillus_wiedmannii_BAG6X1_1__.RAST.CDS.4636) and (Bacillus_wiedmannii_BAG6X1_1__.RAST.CDS.4636 or Bacillus_wiedmannii_BAG6X1_1__.RAST.CDS.888)
   MetaNetX MNXR2759

7. Glycolate oxidase, EC 1.1.3.15
   glycolate + O2 → glyoxylate + Hydrogen peroxide  (cytosol)
   Genes: Bacillus_wiedmannii_BAG6X1_1__.RAST.CDS.768 and unknown gene
   Rhea 25314; KEGG R00475; MetaNetX MNXR100338

8. Glycolate Dehydrogenase (NADP), EC 1.1.1.79
   glyoxylate + H+ + NADPH → glycolate + NADP+  (cytosol)
   Genes: (Bacillus_wiedmannii_BAG6X1_1__.RAST.CDS.4636 or Bacillus_wiedmannii_BAG6X1_1__.RAST.CDS.888) and (Bacillus_wiedmannii_BAG6X1_1__.RAST.CDS.888 or Bacillus_wiedmannii_BAG6X1_1__.RAST.CDS.4636)
   Rhea 10995; KEGG R00465; MetaNetX MNXR100332

9. Phosphoglycolate Phosphatase, EC 3.1.3.18
   2-phosphonatoglycolate(3-) + H2O → glycolate + phosphate  (cytosol)
   Genes: Bacillus_wiedmannii_BAG6X1_1__.RAST.CDS.1704 or Bacillus_wiedmannii_BAG6X1_1__.RAST.CDS.2537 or Bacillus_wiedmannii_BAG6X1_1__.RAST.CDS.1703
   MetaNetX MNXR4193

10. tartronate semialdehyde reductase irreversible
   2-Hydroxy-3-oxopropanoate + H+ + NADH → D-glycerate + NAD+  (cytosol)
   Genes: Bacillus_wiedmannii_BAG6X1_1__.RAST.CDS.3747

11. tartronate semialdehyde reductase, NADP, EC 1.1.1.60
   2-Hydroxy-3-oxopropanoate + H+ + NADPH ⇌ D-glycerate + NADP+  (cytosol)
   Genes: Bacillus_wiedmannii_BAG6X1_1__.RAST.CDS.3747
   MetaNetX MNXR6034

Genes: Bacillus_wiedmannii_BAG6X1_1__.RAST.CDS.788, Bacillus_wiedmannii_BAG6X1_1__.RAST.CDS.3249, Bacillus_wiedmannii_BAG6X1_1__.RAST.CDS.51, Bacillus_wiedmannii_BAG6X1_1__.RAST.CDS.3246, Bacillus_wiedmannii_BAG6X1_1__.RAST.CDS.50, 1053194.3.3270_5.peg, Bacillus_wiedmannii_BAG6X1_1__.RAST.CDS.3230, Bacillus_wiedmannii_BAG6X1_1__.RAST.CDS.757, 1053194.3.607_44.peg, Bacillus_wiedmannii_BAG6X1_1__.RAST.CDS.888, Bacillus_wiedmannii_BAG6X1_1__.RAST.CDS.4636, Bacillus_wiedmannii_BAG6X1_1__.RAST.CDS.768, Bacillus_wiedmannii_BAG6X1_1__.RAST.CDS.1704, Bacillus_wiedmannii_BAG6X1_1__.RAST.CDS.2537, Bacillus_wiedmannii_BAG6X1_1__.RAST.CDS.1703, Bacillus_wiedmannii_BAG6X1_1__.RAST.CDS.3747